One subsystem of 1502943.3 (emmamglass/ProbioticsAndWomensHealth), a genome-scale metabolic model of Veillonella seminalis: 16 reactions and 17 genes.
The model file names no subsystems; reactions are grouped by the subsystem or pathway that their identifiers have in BiGG, VMH, KEGG or MetaCyc, so a group may be only a fragment of its pathway.
Identifiers like afn:Acfer_1643 are KEGG genes, often of other species, which seem to stand in for this genome's matching genes.

- 2-amino-4-oxo-4,7-dihydro-3H-pyrrolo[2,3-d]pyrimidine-5-carboxylate + ATP + NH3 → 7-Cyano-7-deazaguanine + H2O + ADP + Phosphate + H+ in the cytosol. 7-carboxy-7-carbaguanine:ammonia ligase (ADP-forming) (EC 6.3.4.20), encoded by afn:Acfer_1643.
- H2O + GTP → 8-amino-2,12,12-trihydroxy-4,4a,5a,6,9,10,11,11a,12,12a-decahydro-[1,3,2]dioxaphosphinino[4',5':5,6]pyrano[3,2-g]pteridine 2-oxide + PPi + H+ in the cytosol. Molybdenum Cofactor Biosynthesis Protein 1 (EC 4.1.99.18), encoded by tfa:BW733_04155 or vaf:D1115_06460 or axx:ERS451415_05772 or vdn:NCTC11831_00538.
- H2O + GTP → Formamidopyrimidine nucleoside triphosphate + H+ in the cytosol. Gtp 8,9-Hydrolase (EC 3.5.4.16), encoded by lhg:JMUB5056_0323 or vat:B7L28_02545.
- H2O + Formamidopyrimidine nucleoside triphosphate ⇌ 2,5-Diaminopyrimidine nucleoside triphosphate + Formate + H+ in the cytosol. Formamidopyrimidine Nucleoside Triphosphate Amidohydrolase (EC 3.5.4.16), encoded by lhg:JMUB5056_0323 or vat:B7L28_02545.
- 2,5-Diaminopyrimidine nucleoside triphosphate ⇌ 2,5-Diamino-6-(5'-triphosphoryl-3',4'-trihydroxy-2'-oxopentyl)- amino-4-oxopyrimidine in the cytosol. 2,5-Diaminopyrimidine Nucleoside Triphosphate Mutase (EC 3.5.4.16), encoded by lhg:JMUB5056_0323 or vat:B7L28_02545.
- 2,5-Diamino-6-(5'-triphosphoryl-3',4'-trihydroxy-2'-oxopentyl)- amino-4-oxopyrimidine → H2O + 7,8-Dihydroneopterin 3'-triphosphate in the cytosol. 2-Amino-4-Hydroxy-6-(Erythro-1,2,3-Trihydroxypropyl) Dihydropteridine Triphosphate Hydrolase (EC 3.5.4.16), encoded by lhg:JMUB5056_0323 or vat:B7L28_02545.
- 7,8-Dihydroneopterin 3'-triphosphate + 3 H2O → Dihydroneopterin + 3 Phosphate + 2 H+ in the cytosol. 2-Amino-4-Hydroxy-6-(Erythro-1,2,3-Trihydroxypropyl) Dihydropteridine Triphosphate Phosphohydrolase (Alkaline Optimum) (EC 3.1.3.1), encoded by ain:Acin_0882 or llm:llmg_1854 or pmo:Pmob_1448.
- Dihydroneopterin ⇌ Glycolaldehyde + 6-hydroxymethyl dihydropterin in the cytosol. Dihydroneopterin Aldolase (EC 4.1.2.25), encoded by vrm:44547418_00514.
- 6-hydroxymethyl dihydropterin + ATP ⇌ 2-Amino-4-hydroxy-6-hydroxymethyl-7-8-dihydropteridinediphosphate + AMP + 2 H+ in the cytosol. 2-amino-4-hydroxy-6-hydroxymethyldihydropteridine diphosphokinase (EC 2.7.6.3), encoded by vdn:NCTC11831_01445.
- ABEE + 2-Amino-4-hydroxy-6-hydroxymethyl-7-8-dihydropteridinediphosphate → Dihydropteroate + PPi in the cytosol. (2-amino-4-hydroxy-7,8-dihydropteridin-6-yl)methyl-diphosphate:4-aminobenzoate 2-amino-4-hydroxydihydropteridine-6-methenyltransferase (EC 2.5.1.15), encoded by vpr:Vpar_0494.
- ABEE + 6-hydroxymethyl dihydropterin ⇌ H2O + Dihydropteroate in the cytosol. 2-Amino-4-hydroxy-6-hydroxymethyl-7,8-dihydropteridine:4- (EC 2.5.1.15), encoded by vpr:Vpar_0494.
- ATP + L-Glutamate + Dihydropteroate → ADP + Phosphate + H+ + Dihydrofolate in the cytosol. 7,8-dihydrofolate synthetase (EC 6.3.2.12, 6.3.2.17), encoded by vat:B7L28_06300.
- 7,8-Dihydroneopterin 3'-triphosphate ⇌ 6-Pyruvoyltetrahydropterin + Triphosphate in the cytosol. 2-Amino-4-Hydroxy-6-(Erythro-1,2,3-Trihydroxypropyl) Dihydropteridine Triphosphate Lyase (EC 4.2.3.12), encoded by vdn:NCTC11831_00683.
- H2O + 7,8-Dihydroneopterin 3'-triphosphate ⇌ 2-amino-4-oxo-3,4,5,6,7,8-hexahydropteridine-6-carboxylate + H+ + Acetaldehyde + Triphosphate in the cytosol. 7,8-Dihydroneopterin 3'-Triphosphate Acetaldehyde-Lyase (6-Carboxy-5,6,7,8-Tetrahydropterin And Triphosphate-Forming) (EC 4.1.2.50), encoded by vdn:NCTC11831_00683.
- L-Glutamine + Chorismate ⇌ L-Glutamate + ADC in the cytosol. Aminodeoxychorismate Synthase (EC 2.6.1.85), encoded by med:MELS_1674.
- ADC → Pyruvate + H+ + ABEE in the cytosol. Aminodeoxychorismate Lyase (EC 4.1.3.38), encoded by med:MELS_1673.

Subsystem: Folate biosynthesis